Cardiolipin Biosynthesis CL(15:0/i-15:0/17:0/i-20:0) (SMP0663405)

Organism: Rattus norvegicus
Category: Metabolite Pathway / Metabolic
Propagated by homology from SMP0222892

Description:
Cardiolipin (CL) is an important component of the inner mitochondrial membrane where it constitutes about 20% of the total lipid composition. It is essential for the optimal function of numerous enzymes that are involved in mitochondrial energy metabolism (Wikipedia). Cardiolipin biosynthesis occurs mainly in the mitochondria, but there also exists an alternative synthesis route for CDP-diacylglycerol that takes place in the endoplasmic reticulum. This second route may supplement this pathway. All membrane-localized enzymes are coloured dark green in the image. First, dihydroxyacetone phosphate (or glycerone phosphate) from glycolysis is used by the cytosolic enzyme glycerol-3-phosphate dehydrogenase [NAD(+)] to synthesize sn-glycerol 3-phosphate. Second, the mitochondrial outer membrane enzyme glycerol-3-phosphate acyltransferase esterifies an acyl-group to the sn-1 position of sn-glycerol 3-phosphate to form 1-acyl-sn-glycerol 3-phosphate (lysophosphatidic acid or LPA). Third, the enzyme 1-acyl-sn-glycerol-3-phosphate acyltransferase converts LPA into phosphatidic acid (PA or 1,2-diacyl-sn-glycerol 3-phosphate) by esterifying an acyl-group to the sn-2 position of the glycerol backbone. PA is then transferred to the inner mitochondrial membrane to continue cardiolipin synthesis. Fourth, magnesium-dependent phosphatidate cytidylyltransferase catalyzes the conversion of PA into CDP-diacylglycerol. Fifth, CDP-diacylglycerol--glycerol-3-phosphate 3-phosphatidyltransferase synthesizes phosphatidylglycerophosphate (PGP). Sixth, phosphatidylglycerophosphatase and protein-tyrosine phosphatase dephosphorylates PGP to form phosphatidylglycerol (PG). Last, cardiolipin synthase catalyzes the synthesis of cardiolipin by transferring a phosphatidyl group from a second CDP-diacylglycerol to PG. It requires a divalent metal cation cofactor.

References:
PMID 15057822, PMID 22673903, PMID 15489334, PMID 15632090